A KEGG organism pathway
Organism: Acidithiobacillus sp. M4-SHS-6 (Prokaryotes > Bacteria > other Pseudomonadota > Acidithiobacillus)
The steps and any description are KEGG's general ones. This genome's genes are matched to them by orthology.
Only part of this genome's gene assignments is listed here.

## Reactions
- sn-Glycerol 3-phosphate <=> Glycerone phosphate. sn-Glycerol 3-phosphate + FAD <=> Glycerone phosphate + FADH2 (R00848, EC 1.1.5.3). Catalysed by glycerol-3-phosphate dehydrogenase: glpD (ACJU26_15520).
- CDP-diacylglycerol => Phosphatidylglycerophosphate. CDP-diacylglycerol + sn-Glycerol 3-phosphate <=> CMP + Phosphatidylglycerophosphate (R01801, EC 2.7.8.5). Catalysed by CDP-diacylglycerol---glycerol-3-phosphate 3-phosphatidyltransferase: pgsA (ACJU26_04905).

The pathway described above: Glycerophospholipid metabolism - Acidithiobacillus sp. M4-SHS-6
KEGG pathway acms00564
Class: Metabolism > Lipid metabolism
